Transport in Rhodopirellula europaea 6C
Subsystem of Rhodopirellula_europaea_6C_1 (AuReMe/HoloInteract), a genome-scale metabolic model of Rhodopirellula europaea 6C. It holds 30 reactions and 33 genes.
The model file names no subsystems; reactions are grouped by the subsystem or pathway that their identifiers have in BiGG, VMH, KEGG or MetaCyc, so a group may be only a fragment of its pathway.

1. ABC-type peptide transporter (3.6.3.43-RXN)
   an antigen peptide [cytosol] + H2O [cytosol] + ATP [cytosol] -> an antigen peptide [extracellular] + phosphate [cytosol] + ADP [cytosol] + H+ [cytosol]
   Genes: (BSI__Clin_U_DA1__k141_191979_25) or (BSI__Clin_U_DA1__k141_130924_33) or (BSI__Clin_U_DA1__k141_133205_16)

2. Orthophosphate-ABC transport (ABC-27-RXN)
   ATP [cytosol] + phosphate [extracellular] + H2O [cytosol] -> ADP [cytosol] + 2 phosphate [cytosol] + H+ [cytosol]
   Genes: BSI__Clin_U_DA1__k141_44837_182

3. Fe3+-ABC transport (3.6.3.30-RXN)
   Fe3+ [extracellular] + ATP [cytosol] + H2O [cytosol] -> Fe3+ [cytosol] + ADP [cytosol] + phosphate [cytosol] + H+ [cytosol]
   Genes: BSI__Clin_U_DA1__k141_95184_40

4. RXN1YI0-16
   H+ [extracellular] + NADH [extracellular] + a plastoquinone [cytosol] -> NAD+ [extracellular] + a plastoquinol [cytosol]
   Genes: BSI__Clin_U_DA1__k141_77131_23

5. Copper export via ATPase (TRANS-RXN-178)
   Cu2+ [cytosol] + ATP [cytosol] + H2O [cytosol] -> Cu2+ [extracellular] + ADP [cytosol] + phosphate [cytosol] + H+ [cytosol]
   Genes: BSI__Clin_U_DA1__k141_117963_79

6. RXN-22389
   ATP [cytosol] + antimonous acid [cytosol] + H2O [cytosol] -> ADP [cytosol] + phosphate [cytosol] + antimonous acid [extracellular] + H+ [cytosol]
   Genes: BSI__Clin_U_DA1__k141_194032_82

7. sodium transport out via ABC system (RXN-17739)
   ATP [cytosol] + H2O [cytosol] + Na+ [cytosol] -> ADP [cytosol] + phosphate [cytosol] + Na+ [extracellular] + H+ [cytosol]
   Genes: (BSI__Clin_U_DA1__k141_95184_142) or (BSI__Clin_U_DA1__k141_117963_134)

8. Zinc (Zn+2) ABC transporter (RXN0-5205)
   Zn2+ [cytosol] + ATP [cytosol] + H2O [cytosol] -> Zn2+ [extracellular] + ADP [cytosol] + phosphate [cytosol] + H+ [cytosol]
   Genes: (BSI__Clin_U_DA1__k141_59271_43) or (BSI__Clin_U_DA1__k141_59271_65)

9. cadmium transport out via ABC system (3.6.3.3-RXN)
   Cd2+ [cytosol] + ATP [cytosol] + H2O [cytosol] -> Cd2+ [extracellular] + ADP [cytosol] + phosphate [cytosol] + H+ [cytosol]
   Genes: (BSI__Clin_U_DA1__k141_59271_43) or (BSI__Clin_U_DA1__k141_59271_65)

10. TRANS-RXN-214
   2 Na+ [cytosol] + a ubiquinone [cytosol] + NADH [cytosol] + H+ [cytosol] -> 2 Na+ [extracellular] + a ubiquinol [cytosol] + NAD+ [cytosol]
   Genes: (BSI__Clin_U_DA1__k141_133205_83) or (BSI__Clin_U_DA1__k141_133205_82) or (BSI__Clin_U_DA1__k141_133205_84) or (BSI__Clin_U_DA1__k141_133205_85) or (BSI__Clin_U_DA1__k141_133205_86) or (BSI__Clin_U_DA1__k141_133205_87)

11. ribose ABC transporter (TRANS-RXN-332)
   D-ribose [extracellular] + ATP [cytosol] + H2O [cytosol] -> D-ribose [cytosol] + ADP [cytosol] + phosphate [cytosol] + H+ [cytosol]
   Genes: (BSI__Clin_U_DA1__k141_186937_12) or (BSI__Clin_U_DA1__k141_189456_68) or (BSI__Clin_U_DA1__k141_96894_8) or (BSI__Clin_U_DA1__k141_194032_10)

12. ATP phosphohydrolase (monosaccharide-importing) (TRANS-RXN0-492)
   β-D-galactofuranose [extracellular] + ATP [cytosol] + H2O [cytosol] -> β-D-galactofuranose [cytosol] + ADP [cytosol] + phosphate [cytosol] + H+ [cytosol]
   Genes: (BSI__Clin_U_DA1__k141_186937_12) or (BSI__Clin_U_DA1__k141_189456_68) or (BSI__Clin_U_DA1__k141_96894_8) or (BSI__Clin_U_DA1__k141_194032_10)

13. ATP phosphohydrolase (monosaccharide-importing) (TRANS-RXN0-491)
   α-D-galactofuranose [extracellular] + ATP [cytosol] + H2O [cytosol] -> α-D-galactofuranose [cytosol] + phosphate [cytosol] + ADP [cytosol] + H+ [cytosol]
   Genes: (BSI__Clin_U_DA1__k141_186937_12) or (BSI__Clin_U_DA1__k141_189456_68) or (BSI__Clin_U_DA1__k141_96894_8) or (BSI__Clin_U_DA1__k141_194032_10)

14. xylose ABC transporter (ABC-33-RXN)
   ATP [cytosol] + H2O [cytosol] + D-xylose [extracellular] -> ADP [cytosol] + phosphate [cytosol] + H+ [cytosol] + D-xylose [cytosol]
   Genes: (BSI__Clin_U_DA1__k141_186937_12) or (BSI__Clin_U_DA1__k141_189456_68) or (BSI__Clin_U_DA1__k141_96894_8) or (BSI__Clin_U_DA1__k141_194032_10)

15. D-galactose ABC transporter (TRANS-RXN-334)
   D-galactose [extracellular] + ATP [cytosol] + H2O [cytosol] -> D-galactose [cytosol] + ADP [cytosol] + phosphate [cytosol] + H+ [cytosol]
   Genes: (BSI__Clin_U_DA1__k141_186937_12) or (BSI__Clin_U_DA1__k141_189456_68) or (BSI__Clin_U_DA1__k141_96894_8) or (BSI__Clin_U_DA1__k141_194032_10)

16. ABC-2-RXN
   H2O [cytosol] + ATP [cytosol] + L-arabinose [extracellular] -> phosphate [cytosol] + ADP [cytosol] + H+ [cytosol] + L-arabinose [cytosol]
   Genes: (BSI__Clin_U_DA1__k141_186937_12) or (BSI__Clin_U_DA1__k141_189456_68) or (BSI__Clin_U_DA1__k141_96894_8) or (BSI__Clin_U_DA1__k141_194032_10)

17. RXN-14455
   Cu+ [cytosol] + ATP [cytosol] + H2O [cytosol] -> Cu+ [extracellular] + ADP [cytosol] + phosphate [cytosol] + H+ [cytosol]
   Genes: (BSI__Clin_U_DA1__k141_56524_48) or (BSI__Clin_U_DA1__k141_59271_31)

18. ABC-type peptide transporter (RXN-20761)
   a protein [cytosol] + H2O [cytosol] + ATP [cytosol] -> a protein [extracellular] + phosphate [cytosol] + ADP [cytosol] + H+ [cytosol]
   Genes: (BSI__Clin_U_DA1__k141_191979_25) or (BSI__Clin_U_DA1__k141_130924_33) or (BSI__Clin_U_DA1__k141_133205_16)

19. RXN-20992
   2 an electron-transfer quinol [cytosol] + 4 H+ [cytosol] + dioxygen [cytosol] -> 2 an electron-transfer quinone [cytosol] + 4 H+ [extracellular] + 2 H2O [cytosol]
   Genes: (BSI__Clin_U_DA1__k141_54043_45) or (BSI__Clin_U_DA1__k141_54043_44)

20. RXN-15157
   an [HPr protein]-Nπ-phospho-L-histidine [cytosol] + β-D-fructopyranose [extracellular] -> β-D-fructopyranose 1-phosphate [cytosol] + an [HPr]-L-histidine [cytosol]
   Genes: (BSI__Clin_U_DA1__k141_166343_180) or (BSI__Clin_U_DA1__k141_95184_117)

21. RXN-15151
   an [HPr protein]-Nπ-phospho-L-histidine [cytosol] + D-fructofuranose [extracellular] -> D-fructofuranose 1-phosphate [cytosol] + an [HPr]-L-histidine [cytosol]
   Genes: (BSI__Clin_U_DA1__k141_166343_180) or (BSI__Clin_U_DA1__k141_95184_117)

22. RXN-15155
   an [HPr protein]-Nπ-phospho-L-histidine [cytosol] + D-fructopyranose [extracellular] -> D-fructopyranose 1-phosphate [cytosol] + an [HPr]-L-histidine [cytosol]
   Genes: (BSI__Clin_U_DA1__k141_166343_180) or (BSI__Clin_U_DA1__k141_95184_117)

23. RXN-15084
   an [HPr protein]-Nπ-phospho-L-histidine [cytosol] + D-fructose [extracellular] -> D-fructose 1-phosphate [cytosol] + an [HPr]-L-histidine [cytosol]
   Genes: (BSI__Clin_U_DA1__k141_166343_180) or (BSI__Clin_U_DA1__k141_95184_117)

24. RXN-15150
   an [HPr protein]-Nπ-phospho-L-histidine [cytosol] + keto-D-fructose [extracellular] -> keto-D-fructose 1-phosphate [cytosol] + an [HPr]-L-histidine [cytosol]
   Genes: (BSI__Clin_U_DA1__k141_166343_180) or (BSI__Clin_U_DA1__k141_95184_117)

25. RXN-15154
   an [HPr protein]-Nπ-phospho-L-histidine [cytosol] + β-D-fructofuranose [extracellular] -> β-D-fructofuranose 1-phosphate [cytosol] + an [HPr]-L-histidine [cytosol]
   Genes: (BSI__Clin_U_DA1__k141_166343_180) or (BSI__Clin_U_DA1__k141_95184_117)

26. RXN-15152
   an [HPr protein]-Nπ-phospho-L-histidine [cytosol] + α-D-fructofuranose [extracellular] -> α-D-fructofuranose 1-phosphate [cytosol] + an [HPr]-L-histidine [cytosol]
   Genes: (BSI__Clin_U_DA1__k141_166343_180) or (BSI__Clin_U_DA1__k141_95184_117)

27. RXN-22450
   Na+ [cytosol] + a menaquinone [cytosol] + NADH [cytosol] + H+ [cytosol] -> Na+ [extracellular] + a menaquinol [cytosol] + NAD+ [cytosol]
   Genes: (BSI__Clin_U_DA1__k141_133205_83) or (BSI__Clin_U_DA1__k141_133205_82) or (BSI__Clin_U_DA1__k141_133205_84) or (BSI__Clin_U_DA1__k141_133205_85) or (BSI__Clin_U_DA1__k141_133205_86) or (BSI__Clin_U_DA1__k141_133205_87)

28. cytochrome aa3-600 oxidase (RXN-20993)
   2 a menaquinol [cytosol] + 4 H+ [cytosol] + dioxygen [cytosol] -> 2 a menaquinone [cytosol] + 4 H+ [extracellular] + 2 H2O [cytosol]
   Genes: (BSI__Clin_U_DA1__k141_54043_45) or (BSI__Clin_U_DA1__k141_54043_44)

29. RXN-21415
   menaquinone-9 [cytosol] + 5 H+ [cytosol] + NADH [cytosol] -> 4 H+ [extracellular] + menaquinol-9 [cytosol] + NAD+ [cytosol]
   Genes: (BSI__Clin_U_DA1__k141_92240_44) or (BSI__Clin_U_DA1__k141_92240_45) or (BSI__Clin_U_DA1__k141_168145_19) or (BSI__Clin_U_DA1__k141_189456_155) or (BSI__Clin_U_DA1__k141_56524_76)

30. RXN-21392
   2 menaquinol-9 [cytosol] + 4 H+ [cytosol] + dioxygen [cytosol] -> 2 menaquinone-9 [cytosol] + 4 H+ [extracellular] + 2 H2O [cytosol]
   Genes: (BSI__Clin_U_DA1__k141_54043_45) or (BSI__Clin_U_DA1__k141_54043_44)